Cecum.out.p_ctg.gfa.seq.fa.len.circular.fa.120 (ParkinsonLab/ChickenGIT_modeling): glyoxylate assimilation
Organism: an organism or community that the file does not name
3 reactions and 3 genes.

reaction | equation | compartment | EC | gene rule | PMID
Acetyl-CoA carbon-dioxide ligase | Acetyl-CoA + carboxybiotin => Malonyl-CoA + BIOT | cytosol | 2.1.3.15 | Cecum_out_p_ctg_gfa_seq_fa_len_circular__191490_190693 and Cecum_out_p_ctg_gfa_seq_fa_len_circular__192324_191533 | -
biotin-carboxyl-carrier-protein:carbon-dioxide ligase (ADP-forming) | ATP + H2CO3 + Holo-[carboxylase] => Phosphate + H+ + ADP + Carboxybiotin-carboxyl-carrier protein | cytosol | 6.3.4.14 | Cecum_out_p_ctg_gfa_seq_fa_len_circular__193707_192367 | -
Acetyl-CoA:carbon-dioxide ligase (ADP-forming) | Acetyl-CoA + Carboxybiotin-carboxyl-carrier protein => Malonyl-CoA + Holo-[carboxylase] | cytosol | 2.1.3.15 | Cecum_out_p_ctg_gfa_seq_fa_len_circular__191490_190693 and Cecum_out_p_ctg_gfa_seq_fa_len_circular__192324_191533 | -

Genes: Cecum_out_p_ctg_gfa_seq_fa_len_circular__191490_190693, Cecum_out_p_ctg_gfa_seq_fa_len_circular__192324_191533, Cecum_out_p_ctg_gfa_seq_fa_len_circular__193707_192367